One subsystem of AGORA2 Salmonella enterica subsp enterica serovar Montevideo str CT 02035318, a genome-scale metabolic model of Salmonella enterica subsp enterica serovar Montevideo str CT 02035318, version 2.01: 20 reactions and 22 genes.

1. Methyltransferase, EC 2.1.1.-
   5 Methyltetrahydropteroyltri L glutamate + S-Adenosyl-L-homocysteine + proton <-> S-Adenosyl-L-methionine + Tetrahydropteroyltri L glutamate  (cytosol)
   Genes: SEEM5318_RS19520

2. S-adenosylhomocysteine nucleosidase reversible, EC 3.2.2.9
   S-Adenosyl-L-homocysteine + Water <-> Adenine + S-Ribosyl-L-homocysteine  (cytosol)
   Genes: SEEM5318_RS10745 and SEEM5318_RS10745

3. S-ribosylhomocysteine cleavage enzyme, EC 4.4.1.21
   S-Ribosyl-L-homocysteine -> 4,5-dihydroxy-2,3-pentanedione + L-homocysteine  (cytosol)
   Genes: SEEM5318_RS21675

4. Cystathionine Beta-Synthase, EC 4.2.1.22
   L-homocysteine + L-serine -> L-cystathionine + Water  (cytosol)
   Genes: 984241.3.1453_5.peg or 984241.3.1464_7.peg or 984241.3.159_7.peg

5. cystathionine b-lyase, EC 4.4.1.8
   L-cystathionine + Water -> L-homocysteine + Ammonium + Pyruvate  (cytosol)
   Genes: SEEM5318_RS13935

6. Methionine Synthase, EC 2.1.1.13
   5-Methyltetrahydrofolate + L-homocysteine -> proton + L-methionine + 5,6,7,8-Tetrahydrofolate  (cytosol)
   Genes: 984241.3.3483.peg

7. Methionine Adenosyltransferase, EC 2.5.1.6
   ATP + Water + L-methionine -> S-Adenosyl-L-methionine + hydrogenphosphate + Diphosphate  (cytosol)
   Genes: SEEM5318_RS14315

8. L-methionine-S-oxide reductase, reversible, EC 1.8.4.13, 1.8.4.14
   L-Methionine Sulfoxide + Reduced thioredoxin <-> Water + L-methionine + Oxidized thioredoxin  (cytosol)
   Genes: SEEM5318_RS18070

9. cysteine synthase (Thiosulfate), EC 2.5.1.47
   O-Acetyl-L-serine + Reduced thioredoxin + thiosulfate(2-) <-> Acetate + L-cysteine + proton + Sulfite + Oxidized thioredoxin  (cytosol)
   Genes: SEEM5318_RS07150

10. Cysteine Desulfhydrase, EC 4.4.1.1
   L-cysteine + Water -> Hydrogen sulfide + Ammonium + Pyruvate  (cytosol)
   Genes: SEEM5318_RS13935

11. cysteine synthase, EC 2.5.1.47
   O-Acetyl-L-serine + Hydrogen sulfide -> Acetate + L-cysteine + proton  (cytosol)
   Genes: 984241.3.1453_5.peg or 984241.3.1464_7.peg or 984241.3.159_7.peg

12. O-Acetyl-L-homoserine succinate-lyase (adding cysteine), EC 2.5.1.48
   O-Acetyl-L-homoserine + L-cysteine -> Acetate + L-cystathionine + proton  (cytosol)
   Genes: 984241.3.1927.peg

13. O-succinylhomoserine lyase reversible, EC 4.2.99.9
   L-cysteine + O-Succinyl-L-homoserine <-> L-cystathionine + proton + Succinate  (cytosol)
   Genes: SEEM5318_RS09460

14. O-succinylhomoserine lyase (elimination), reversible, EC 4.2.99.9
   Water + O-Succinyl-L-homoserine <-> 2-Oxobutanoate + proton + Ammonium + Succinate  (cytosol)
   Genes: SEEM5318_RS09460

15. 5 methyltetrahydropteroyltriglutamate homocysteine S methyltransferase, EC 2.1.1.14
   5 Methyltetrahydropteroyltri L glutamate + L-homocysteine -> L-methionine + Tetrahydropteroyltri L glutamate  (cytosol)
   Genes: 984241.3.3986_18.peg

16. homoserine O-succinyltransferase, EC 2.3.1.46
   L-homoserine + Succinyl-CoA -> Coenzyme A + O-Succinyl-L-homoserine  (cytosol)
   Genes: 984241.3.3475.peg

17. RE3009C
   Phosphoadenosine phosphosulfate + Reduced thioredoxin -> 2 proton + adenosine 3,5-bismonophosphate(4-) + Sulfite + Oxidized thioredoxin  (cytosol)
   Genes: unknown gene and SEEM5318_RS15030

18. Serine acetyltransferase (EC 2.3.1.30)
   Acetyl-CoA + L-serine -> O-Acetyl-L-serine + Coenzyme A  (cytosol)
   Genes: 984241.3.1747_1.peg

19. 2-keto-4-methylthiobutyrate transamination, EC 2.6.1.5, 2.6.1.57
   2-keto-4-methylthiobutyrate + L-glutamate -> 2-Oxoglutarate + L-methionine  (cytosol)
   Genes: SEEM5318_RS01830

20. L-Serine Ammonia-Lyase Ec:4.3.1.17
   L-serine -> Ammonium + Pyruvate  (cytosol)
   Genes: (SEEM5318_RS13520 or SEEM5318_RS20140 or SEEM5318_RS03400 or SEEM5318_RS14900) and (SEEM5318_RS14900 or SEEM5318_RS03400 or SEEM5318_RS20140 or SEEM5318_RS13520)

Genes: SEEM5318_RS19520, SEEM5318_RS10745, SEEM5318_RS13935, 984241.3.1453_5.peg, 984241.3.1464_7.peg, 984241.3.159_7.peg, SEEM5318_RS07150, 984241.3.3475.peg, SEEM5318_RS14315, 984241.3.1927.peg, 984241.3.3483.peg, SEEM5318_RS18070, 984241.3.3986_18.peg, SEEM5318_RS15030, SEEM5318_RS21675, 984241.3.1747_1.peg, SEEM5318_RS09460, SEEM5318_RS01830, SEEM5318_RS13520, SEEM5318_RS20140, SEEM5318_RS03400, SEEM5318_RS14900

Subsystem: Methionine and cysteine metabolism